Propanoate metabolism in an organism or community that the file does not name
Subsystem of SRR9205638.asm1 (Gibbons-Lab/2021_microbiome_course_data), a genome-scale metabolic model of an organism or community that the file does not name. It holds 4 reactions and 2 genes.
The model file names no subsystems; reactions are grouped by the subsystem or pathway that their identifiers have in BiGG, VMH, KEGG or MetaCyc, so a group may be only a fragment of its pathway.

reaction | equation | compartment | EC | gene rule | PMID
ACS2: Acetyl-CoA synthase (propionate) | ATP + CoA + Propionate (n-C3:0) => AMP + Propanoyl-CoA + Diphosphate | cytosol | 6.2.1.17 | k141_2_140 | -
PACPT_1 | CoA + Propionyladenylate <=> AMP + Propanoyl-CoA | cytosol | - | k141_2_140 | -
PPCOAC: Propionyl-CoA carboxylase | ATP + Bicarbonate + Propanoyl-CoA => ADP + H+ + (S)-Methylmalonyl-CoA + Phosphate | cytosol | 6.4.1.3 | k141_58_20 | -
APAT_1 | ATP + Propionate (n-C3:0) <=> Propionyladenylate + Diphosphate | cytosol | - | k141_2_140 | -

Genes: k141_2_140, k141_58_20